iCTH669 (Wheaties91/ctherm_tsacch_coculture): Phenylalanine metabolism
Organism: an organism or community that the file does not name
5 reactions and 4 genes.
The model file names no subsystems; reactions are grouped by the subsystem or pathway that their identifiers have in BiGG, VMH, KEGG or MetaCyc, so a group may be only a fragment of its pathway.

1. N-Benzoylglycine amidohydrolase (NBAH), EC 3.5.1.32
   Benzoate_c + Glycine_c → Hippurate_c + H2O_c  (cytosol)
   Genes: GenBank_amidohydrolase_Clo1313_2731

2. (3S)-3-hydroxyacyl-CoA hydro-lyase (HADCPCOAHL), EC 4.2.1.17
   5-Carboxy-2-pentenoyl-CoA + H2O_c ⇌ 3S 3 Hydroxyadipyl CoA c + H plus c  (cytosol)
   Genes: GenBank_Enoyl__CoA_hydratase/isomerase_Clo1313_2312

3. S-Adenosyl-L-methionine:caffeoyl-CoA 3-O-methyltransferase (SALCCM), EC 2.1.1.104
   S Adenosyl L methionine c + Caffeoyl CoA c ⇌ S Adenosyl homocysteine c + Feruloyl CoA c + H plus c  (cytosol)
   Genes: GenBank_O__methyltransferase_family_3_Clo1313_1206

4. phenylpropanoate:NAD+ delta2-oxidoreductase (PPROR), EC 1.3.1.31
   E Cinnamate c + H plus c + NADH_c ⇌ NAD_c + Phenylpropanoate_c  (cytosol)
   Genes: GenBank_NADH:flavin_oxidoreductase/NADH_oxidase_Clo1313_0542

5. L-phenylalanine ammonia-lyase (trans-cinnamate-forming) (PAL), EC 4.3.1.24, 4.3.1.25
   L Phenylalanine c → E Cinnamate c + NH3_c  (cytosol)

Genes: GenBank_amidohydrolase_Clo1313_2731, GenBank_O__methyltransferase_family_3_Clo1313_1206, GenBank_NADH:flavin_oxidoreductase/NADH_oxidase_Clo1313_0542, GenBank_Enoyl__CoA_hydratase/isomerase_Clo1313_2312